Transport reactions in Homo sapiens (part 12 of 22)
Subsystem of Generic genome-scale metabolic model of Homo sapiens (QuantitativeBiology/ai-hackathon-humangem), a genome-scale metabolic model of Homo sapiens. It holds 4018 reactions and 538 genes.

- O2- [cytosol] ⇌ O2- [extracellular]. transport of O2- (cytosol to extracellular), no gene assigned.
- ATP + H2O → ADP + H+ + Pi in the cytosol. ATP phosphohydrolase, no gene assigned.
- chitobiose [extracellular] → chitobiose [lysosome]. transport of chitobiose (extracellular to lysosome), no gene assigned. PMID 17267599.
- pyridoxal [cytosol] ⇌ pyridoxal [extracellular]. transport of pyridoxal (cytosol to extracellular), no gene assigned. PMID 14977409, 4469603.
- pyridoxal-phosphate [cytosol] ⇌ pyridoxal-phosphate [extracellular]. transport of pyridoxal-phosphate (cytosol to extracellular), no gene assigned. PMID 14977409.
- xanthurenate [cytosol] ⇌ xanthurenate [extracellular]. transport of xanthurenate (cytosol to extracellular), no gene assigned. PMID 18124509, 6027578.
- nicotinamide D-ribonucleotide [cytosol] ⇌ nicotinamide D-ribonucleotide [mitochondria]. transport of nicotinamide D-ribonucleotide (cytosol to mitochondria), no gene assigned.
- H+ [inner mitochondria] + NADH [mitochondria] + NADP+ [mitochondria] → H+ [mitochondria] + NAD+ [mitochondria] + NADPH [mitochondria]. NADPH:NAD+ oxidoreductase (EC 1.6.1.1, 7.1.1.1), encoded by NNT. PMID 10216162, 12223207.
- deamido-NAD [cytosol] ⇌ deamido-NAD [nucleus]. transport of deamido-NAD (cytosol to nucleus), no gene assigned.
- NH3 [cytosol] ⇌ NH3 [nucleus]. transport of NH3 (cytosol to nucleus), no gene assigned.
- D-glucitol [cytosol] ⇌ D-glucitol [extracellular]. transport of D-glucitol (cytosol to extracellular), encoded by ARCN1 or COPE or COPG2 or COPG1.
- D-glucitol [cytosol] ⇌ D-glucitol [Golgi apparatus]. transport of D-glucitol (cytosol to Golgi apparatus), encoded by ARCN1 or COPE or COPG2 or COPG1.
- D-glucitol [cytosol] ⇌ D-glucitol [lysosome]. transport of D-glucitol (cytosol to lysosome), encoded by ARCN1 or COPE or COPG2 or COPG1.
- methylimidazoleacetic acid [cytosol] ⇌ methylimidazoleacetic acid [extracellular]. transport of methylimidazoleacetic acid (cytosol to extracellular), no gene assigned.
- hydroxypyruvate [cytosol] ⇌ hydroxypyruvate [peroxisome]. transport of hydroxypyruvate (cytosol to peroxisome), encoded by PXMP2. PMID 19352492. PXMP2 forms a non-selective pore in the peroxisomal membrane; Pxmp2-/- mice keep part of this permeability (PMID:19352492)
- CMP-N-acetylneuraminate [cytosol] ⇌ CMP-N-acetylneuraminate [nucleus]. transport of CMP-N-acetylneuraminate (cytosol to nucleus), no gene assigned.
- 4alpha-hydroxytetrahydrobiopterin [cytosol] ⇌ 4alpha-hydroxytetrahydrobiopterin [nucleus]. transport of 4alpha-hydroxytetrahydrobiopterin (cytosol to nucleus), no gene assigned.
- O-acetylcarnitine [peroxisome] ⇌ O-acetylcarnitine [cytosol]. Transport of Acetylcarnitine from Peroxisomes to Cytosol, encoded by SLC25A20. PMID 10486279, 11257506.
- O-acetylcarnitine [cytosol] ⇌ O-acetylcarnitine [mitochondria]. O-Acetylcarnintine Transport into Mitochondria via Diffusion (EC 3.1.3.2), encoded by SLC25A20. PMID 14598172, 977593.
- Na+ [cytosol] + O-acetylcarnitine [cytosol] ⇌ Na+ [extracellular] + O-acetylcarnitine [extracellular]. Transport of O-Acetylcarnitine, encoded by SLC22A5.
- O-acetylcarnitine [extracellular] ⇌ O-acetylcarnitine [cytosol]. Transport of Acetyl Carnitine, no gene assigned.
- H+ [inner mitochondria] + phenylacetaldehyde [cytosol] → H+ [mitochondria] + phenylacetaldehyde [mitochondria]. transport of phenylacetaldehyde (cytosol to mitochondria), no gene assigned.
- phenylacetaldehyde [cytosol] ⇌ phenylacetaldehyde [mitochondria]. Intracellular Transport of Pacald, no gene assigned.
- pantetheine [cytosol] ⇌ pantetheine [mitochondria]. transport of pantetheine (cytosol to mitochondria), no gene assigned.
- N-pantothenoylcysteine [cytosol] ⇌ N-pantothenoylcysteine [mitochondria]. transport of N-pantothenoylcysteine (cytosol to mitochondria), no gene assigned.
- protoporphyrinogen IX [cytosol] → protoporphyrinogen IX [mitochondria]. transport of protoporphyrinogen IX (cytosol to mitochondria), no gene assigned.
- protoporphyrin [cytosol] ⇌ protoporphyrin [mitochondria]. transport of protoporphyrin (cytosol to mitochondria), no gene assigned.
- heme [cytosol] ⇌ heme [mitochondria]. transport of heme (cytosol to mitochondria), no gene assigned. PMID 17785948.
- 4,8-dimethylnonanoylcarnitine [peroxisome] ⇌ 4,8-dimethylnonanoylcarnitine [cytosol]. Transport of Dimethylnonanoylcarnitine from Peroxisomes to Cytosol, encoded by SLC25A20. PMID 11001805, 10486279, 11257506.
- (4Z,7Z,10Z,13Z,16Z)-docosapentaenoyl-CoA [cytosol] + ATP [cytosol] + H2O [cytosol] → (4Z,7Z,10Z,13Z,16Z)-docosapentaenoyl-CoA [peroxisome] + ADP [cytosol] + H+ [cytosol] + Pi [cytosol]. Transport of Docosapentenoylcoa into Peroxisomes, encoded by ABCD1 and ABCD2. PMID 18854420.
- ATP [cytosol] + H2O [cytosol] + 13-docosenoyl-CoA [cytosol] → ADP [cytosol] + H+ [cytosol] + Pi [cytosol] + 13-docosenoyl-CoA [peroxisome]. Transport of 13-Docosenoylcoa into Peroxisomes, encoded by ABCD1 and ABCD2. PMID 18854420.
- ATP [cytosol] + docosanoyl-CoA [cytosol] + H2O [cytosol] → ADP [cytosol] + docosanoyl-CoA [peroxisome] + H+ [cytosol] + Pi [cytosol]. Transport of Behenoylcoa into Peroxisomes, encoded by ABCD1 and ABCD2. PMID 18854420.
- AMP [cytosol] + ATP [endoplasmic reticulum] ⇌ AMP [endoplasmic reticulum] + ATP [cytosol]. transport of AMP and ATP (cytosol to endoplasmic reticulum), no gene assigned. PMID 14598172, 18406340, 9759482.
- adenine [cytosol] ⇌ adenine [extracellular]. transport of adenine (cytosol to extracellular), encoded by SLC29A2. PMID 12838422, 168203, 3728675, 8438778, 12006583, 14747464, 16595656, 17187757, 17279066, 6778226, 7479738, 7419607, 1260500.
- dUMP [mitochondria] → dUMP [cytosol]. transport of dUMP (cytosol to mitochondria), no gene assigned. PMID 12657464, 14519855, 16194150.
- dUMP [cytosol] ⇌ dUMP [nucleus]. transport of dUMP (cytosol to nucleus), no gene assigned.
- CTP [cytosol] + dUMP [mitochondria] ⇌ CTP [mitochondria] + dUMP [cytosol]. MAR20151, encoded by SLC25A36. PMID 25320081.
- CDP [mitochondria] + CTP [cytosol] ⇌ CDP [cytosol] + CTP [mitochondria]. MAR20132, encoded by SLC25A36. PMID 25320081.
- CDP [cytosol] + UTP [mitochondria] ⇌ CDP [mitochondria] + UTP [cytosol]. MAR20152, encoded by SLC25A33. PMID 25320081.
- UTP [cytosol] ⇌ UTP [extracellular]. transport of UTP (cytosol to extracellular), no gene assigned. PMID 179827, 9305892.
- UTP [cytosol] ⇌ UTP [nucleus]. transport of UTP (cytosol to nucleus), no gene assigned.
- CTP [cytosol] + UTP [mitochondria] ⇌ CTP [mitochondria] + UTP [cytosol]. MAR20146, encoded by SLC25A36 or SLC25A33. PMID 25320081.
- CMP [mitochondria] + CTP [cytosol] ⇌ CMP [cytosol] + CTP [mitochondria]. MAR20133, encoded by SLC25A36. PMID 25320081.
- CTP [cytosol] + dCTP [mitochondria] ⇌ CTP [mitochondria] + dCTP [cytosol]. MAR20134, encoded by SLC25A36. PMID 25320081.
- CTP [cytosol] + dCDP [mitochondria] ⇌ CTP [mitochondria] + dCDP [cytosol]. MAR20135, encoded by SLC25A36. PMID 25320081.
- CTP [cytosol] + dCMP [mitochondria] ⇌ CTP [mitochondria] + dCMP [cytosol]. MAR20136, encoded by SLC25A36. PMID 25320081.
- CTP [cytosol] + GTP [mitochondria] ⇌ CTP [mitochondria] + GTP [cytosol]. MAR20137, encoded by SLC25A36. PMID 25320081.
- CTP [cytosol] + GDP [mitochondria] ⇌ CTP [mitochondria] + GDP [cytosol]. MAR20138, encoded by SLC25A36. PMID 25320081.
- CTP [cytosol] + GMP [mitochondria] ⇌ CTP [mitochondria] + GMP [cytosol]. MAR20139, encoded by SLC25A36. PMID 25320081.
- CTP [cytosol] + dGTP [mitochondria] ⇌ CTP [mitochondria] + dGTP [cytosol]. MAR20140, encoded by SLC25A36. PMID 25320081.
- CTP [cytosol] + dGDP [mitochondria] ⇌ CTP [mitochondria] + dGDP [cytosol]. MAR20141, encoded by SLC25A36. PMID 25320081.
- CTP [cytosol] + dGMP [mitochondria] ⇌ CTP [mitochondria] + dGMP [cytosol]. MAR20142, encoded by SLC25A36. PMID 25320081.
- CTP [cytosol] + ITP [mitochondria] ⇌ CTP [mitochondria] + ITP [cytosol]. MAR20143, encoded by SLC25A36. PMID 25320081.
- CTP [cytosol] + IDP [mitochondria] ⇌ CTP [mitochondria] + IDP [cytosol]. MAR20144, encoded by SLC25A36. PMID 25320081.
- CTP [cytosol] + IMP [mitochondria] ⇌ CTP [mitochondria] + IMP [cytosol]. MAR20145, encoded by SLC25A36. PMID 25320081.
- CTP [cytosol] + UDP [mitochondria] ⇌ CTP [mitochondria] + UDP [cytosol]. MAR20147, encoded by SLC25A36. PMID 25320081.
- CTP [cytosol] + UMP [mitochondria] ⇌ CTP [mitochondria] + UMP [cytosol]. MAR20148, encoded by SLC25A36. PMID 25320081.
- CTP [cytosol] + dUTP [mitochondria] ⇌ CTP [mitochondria] + dUTP [cytosol]. MAR20149, encoded by SLC25A36. PMID 25320081.
- CTP [cytosol] + dUDP [mitochondria] ⇌ CTP [mitochondria] + dUDP [cytosol]. MAR20150, encoded by SLC25A36. PMID 25320081.
- CTP [cytosol] ⇌ CTP [mitochondria]. MAR20164, encoded by SLC25A36 or SLC25A33. PMID 25320081.
- dUDP [cytosol] ⇌ dUDP [nucleus]. transport of dUDP (cytosol to nucleus), no gene assigned.
- dUTP [cytosol] + UTP [mitochondria] ⇌ dUTP [mitochondria] + UTP [cytosol]. MAR20163, encoded by SLC25A33. PMID 25320081.
- dCTP [cytosol] + UTP [mitochondria] ⇌ dCTP [mitochondria] + UTP [cytosol]. MAR20153, encoded by SLC25A33. PMID 25320081.
- dCDP [cytosol] + UTP [mitochondria] ⇌ dCDP [mitochondria] + UTP [cytosol]. MAR20154, encoded by SLC25A33. PMID 25320081.
- GTP [cytosol] + UTP [mitochondria] ⇌ GTP [mitochondria] + UTP [cytosol]. MAR20155, encoded by SLC25A33. PMID 25320081.
- GDP [cytosol] + UTP [mitochondria] ⇌ GDP [mitochondria] + UTP [cytosol]. MAR20156, encoded by SLC25A33. PMID 25320081.
- dGTP [cytosol] + UTP [mitochondria] ⇌ dGTP [mitochondria] + UTP [cytosol]. MAR20157, encoded by SLC25A33. PMID 25320081.
- dGDP [cytosol] + UTP [mitochondria] ⇌ dGDP [mitochondria] + UTP [cytosol]. MAR20158, encoded by SLC25A33. PMID 25320081.
- ITP [cytosol] + UTP [mitochondria] ⇌ ITP [mitochondria] + UTP [cytosol]. MAR20159, encoded by SLC25A33. PMID 25320081.
- ITP [cytosol] ⇌ ITP [mitochondria]. transport of ITP (cytosol to mitochondria), no gene assigned.
- dTTP [cytosol] + UTP [mitochondria] ⇌ dTTP [mitochondria] + UTP [cytosol]. MAR20160, encoded by SLC25A33. PMID 25320081.
- dTTP [cytosol] ⇌ dTTP [mitochondria]. Transport of dTTP into Mitochondria, encoded by SLC25A33. PMID 25320081.
- dTDP [cytosol] + UTP [mitochondria] ⇌ dTDP [mitochondria] + UTP [cytosol]. MAR20161, encoded by SLC25A33. PMID 25320081.
- UDP [cytosol] + UTP [mitochondria] ⇌ UDP [mitochondria] + UTP [cytosol]. MAR20162, encoded by SLC25A33. PMID 25320081.
- UTP [cytosol] ⇌ UTP [mitochondria]. MAR20166, encoded by SLC25A36 or SLC25A33. PMID 25320081.
- UMP [cytosol] → UMP [Golgi apparatus]. transport of UMP (cytosol to Golgi apparatus), no gene assigned.
- UDP-galactose [cytosol] + UMP [Golgi apparatus] ⇌ UDP-galactose [Golgi apparatus] + UMP [cytosol]. transport of UDP-galactose and UMP (cytosol to Golgi apparatus), encoded by SLC35B4.
- UDP-xylose [cytosol] + UMP [Golgi apparatus] ⇌ UDP-xylose [Golgi apparatus] + UMP [cytosol]. transport of UDP-xylose and UMP (cytosol to Golgi apparatus), no gene assigned.
- UDP-xylose [endoplasmic reticulum] + UMP [cytosol] → UDP-xylose [cytosol] + UMP [endoplasmic reticulum]. transport of UDP-xylose and UMP (cytosol to endoplasmic reticulum), no gene assigned. PMID 9759482.
- UDP-glucose [cytosol] + UMP [endoplasmic reticulum] ⇌ UDP-glucose [endoplasmic reticulum] + UMP [cytosol]. transport of UDP-glucose and UMP (cytosol to endoplasmic reticulum), no gene assigned. PMID 9759482.
- UDP-glucose [cytosol] ⇌ UDP-glucose [endoplasmic reticulum]. transport of UDP-glucose (cytosol to endoplasmic reticulum), no gene assigned. PMID 7050120.
- UDP-glucuronate [cytosol] + UMP [endoplasmic reticulum] ⇌ UDP-glucuronate [endoplasmic reticulum] + UMP [cytosol]. transport of UDP-glucuronate and UMP (cytosol to endoplasmic reticulum), encoded by SLC35D1. PMID 9759482.
- UDP-glucuronate [cytosol] ⇌ UDP-glucuronate [endoplasmic reticulum]. transport of UDP-glucuronate (cytosol to endoplasmic reticulum), no gene assigned. PMID 16611737, 18307097.
- UDP-glucuronate [cytosol] + UMP [Golgi apparatus] ⇌ UDP-glucuronate [Golgi apparatus] + UMP [cytosol]. transport of UDP-glucuronate and UMP (cytosol to Golgi apparatus), no gene assigned.
- UDP-N-acetyl-D-galactosamine [cytosol] + UMP [Golgi apparatus] ⇌ UDP-N-acetyl-D-galactosamine [Golgi apparatus] + UMP [cytosol]. transport of UDP-N-acetyl-D-galactosamine and UMP (cytosol to Golgi apparatus), encoded by SLC35A2.
- UDP-N-acetylglucosamine [cytosol] + UMP [Golgi apparatus] ⇌ UDP-N-acetylglucosamine [Golgi apparatus] + UMP [cytosol]. transport of UDP-N-acetylglucosamine and UMP (cytosol to Golgi apparatus), encoded by SLC35D2.
- UMP [cytosol] ⇌ UMP [lysosome]. transport of UMP (cytosol to lysosome), no gene assigned.
- UDP-N-acetyl-D-galactosamine [cytosol] + UMP [endoplasmic reticulum] ⇌ UDP-N-acetyl-D-galactosamine [endoplasmic reticulum] + UMP [cytosol]. transport of UDP-N-acetyl-D-galactosamine (cytosol to endoplasmic reticulum), encoded by SLC35D1.
- UDP-glucose [cytosol] + UMP [Golgi apparatus] ⇌ UDP-glucose [Golgi apparatus] + UMP [cytosol]. transport of UDP-glucose and UMP (cytosol to Golgi apparatus), encoded by SLC35D2.
- UMP [cytosol] ⇌ UMP [endoplasmic reticulum]. transport of UMP (cytosol to endoplasmic reticulum), no gene assigned.
- UDP-N-acetylglucosamine [cytosol] + UMP [endoplasmic reticulum] → UDP-N-acetylglucosamine [endoplasmic reticulum] + UMP [cytosol]. transport of UDP-N-acetylglucosamine and UMP (cytosol to endoplasmic reticulum), encoded by SLC35D2. PMID 12759756, 17466261, 9759482.
- UDP-galactose [cytosol] + UMP [endoplasmic reticulum] → UDP-galactose [endoplasmic reticulum] + UMP [cytosol]. transport of UDP-galactose and UMP (cytosol to endoplasmic reticulum), encoded by SLC35A2. PMID 12759756.
- IMP [extracellular] ⇌ IMP [cytosol]. Transport of IMP, no gene assigned.
- IDP [cytosol] ⇌ IDP [nucleus]. transport of IDP (cytosol to nucleus), no gene assigned.
- ITP [cytosol] ⇌ ITP [nucleus]. transport of ITP (cytosol to nucleus), no gene assigned.
- ITP [cytosol] ⇌ ITP [extracellular]. transport of ITP (cytosol to extracellular), no gene assigned.
- dGMP [cytosol] ⇌ dGMP [lysosome]. transport of dGMP (cytosol to lysosome), no gene assigned.
- dGMP [cytosol] ⇌ dGMP [nucleus]. transport of dGMP (cytosol to nucleus), no gene assigned.
- dGTP [cytosol] ⇌ dGTP [nucleus]. transport of dGTP (cytosol to nucleus), no gene assigned.
- GMP [cytosol] ⇌ GMP [Golgi apparatus]. transport of GMP (cytosol to Golgi apparatus), no gene assigned.
- GDP-L-fucose [cytosol] + GMP [Golgi apparatus] ⇌ GDP-L-fucose [Golgi apparatus] + GMP [cytosol]. transport of GDP-L-fucose and GMP (cytosol to Golgi apparatus), encoded by SLC35C1.
- GMP [cytosol] ⇌ GMP [lysosome]. transport of GMP (cytosol to lysosome), no gene assigned.
- GMP [cytosol] ⇌ GMP [nucleus]. transport of GMP (cytosol to nucleus), no gene assigned.
- dCMP [cytosol] ⇌ dCMP [lysosome]. transport of dCMP (cytosol to lysosome), no gene assigned.
- dCMP [extracellular] ⇌ dCMP [cytosol]. Transport of dCMP, no gene assigned.
- dCMP [mitochondria] ⇌ dCMP [cytosol]. DCMPtm, no gene assigned.
- dCTP [cytosol] ⇌ dCTP [nucleus]. transport of dCTP (cytosol to nucleus), no gene assigned.
- glucose-6-phosphate [cytosol] ⇌ glucose-6-phosphate [endoplasmic reticulum]. alpha-D-Glucose 6-phosphate ketol-isomerase, encoded by SLC37A4. PMID 11879177, 12062448.
- malonate [cytosol] + Pi [mitochondria] → malonate [mitochondria] + Pi [cytosol]. transport of malonate (cytosol to mitochondria), encoded by SLC25A10. PMID 14598172, 10585886, 4424886, 4441366, 5099217, 8329439.
- NH3 [cytosol] ⇌ NH3 [extracellular]. transport of NH3 (cytosol to extracellular), encoded by RHAG or RHBG or RHCG. PMID 3888072, 24077989.
- NH3 [cytosol] ⇌ NH3 [mitochondria]. transport of NH3 (cytosol to mitochondria), no gene assigned. PMID 3888072, 3735402, 20132793, 34292591. NH3 permeates lipid bilayers (PMID:3735402); mitochondrial AQP8 facilitates it in liver (PMID:20132793, PMID:34292591) but is absent from e.g. brain mitochondria, so the reaction is kept as spontaneous diffusion without a GPR.
- ribose-5-phosphate [cytosol] ⇌ ribose-5-phosphate [endoplasmic reticulum]. transport of ribose-5-phosphate (cytosol to endoplasmic reticulum), no gene assigned.
- ribulose-5-phosphate [cytosol] ⇌ ribulose-5-phosphate [endoplasmic reticulum]. transport of ribulose-5-phosphate (cytosol to endoplasmic reticulum), no gene assigned. PMID 16756494.
- uracil [cytosol] ⇌ uracil [extracellular]. transport of uracil (cytosol to extracellular), encoded by SLC29A2. PMID 12838422, 168203, 3728675, 8438778, 12006583, 14747464, 16595656, 17187757, 17279066, 6778226, 7479738, 7419607, 1260500.
- H2O [cytosol] ⇌ H2O [endoplasmic reticulum]. transport of H2O (cytosol to endoplasmic reticulum), no gene assigned. PMID 3888072, 4684694.
- H2O [cytosol] ⇌ H2O [extracellular]. transport of H2O (cytosol to extracellular), encoded by AQP6 or SLC5A1 or AQP8 or AQP10 or AQP5 or AQP7 or AQP3 or AQP2 or AQP4 or AQP1. PMID 3888072, 4684694.
- H2O [cytosol] → H2O [lysosome]. transport of H2O (cytosol to lysosome), no gene assigned. PMID 3888072, 4684694.
- H2O [cytosol] ⇌ H2O [mitochondria]. transport of H2O (cytosol to mitochondria), encoded by AQP8. PMID 3888072, 4684694.
- H2O [cytosol] ⇌ H2O [peroxisome]. transport of H2O (cytosol to peroxisome), no gene assigned. PMID 3888072, 4684694.
- H2O [cytosol] ⇌ H2O [Golgi apparatus]. transport of H2O (cytosol to Golgi apparatus), no gene assigned.
- H2O [cytosol] ⇌ H2O [nucleus]. transport of H2O (cytosol to nucleus), no gene assigned.
- O2 [cytosol] ⇌ O2 [endoplasmic reticulum]. transport of O2 (cytosol to endoplasmic reticulum), no gene assigned.
- O2 [cytosol] ⇌ O2 [extracellular]. transport of O2 (cytosol to extracellular), no gene assigned.
- O2 [cytosol] ⇌ O2 [mitochondria]. transport of O2 (cytosol to mitochondria), no gene assigned.
- O2 [cytosol] ⇌ O2 [peroxisome]. transport of O2 (cytosol to peroxisome), no gene assigned.
- O2 [cytosol] ⇌ O2 [Golgi apparatus]. transport of O2 (cytosol to Golgi apparatus), no gene assigned.
- O2 [cytosol] ⇌ O2 [lysosome]. transport of O2 (cytosol to lysosome), no gene assigned.
- O2 [cytosol] ⇌ O2 [nucleus]. transport of O2 (cytosol to nucleus), no gene assigned.
- ATP [cytosol] + Pi [mitochondria] → ATP [mitochondria] + Pi [cytosol]. transport of ATP and Pi (cytosol to mitochondria), no gene assigned. PMID 8132483.
- ADP [endoplasmic reticulum] + ATP [cytosol] → ADP [cytosol] + ATP [endoplasmic reticulum]. ATP:ADP phosphatransferase, encoded by NME3 or NME4 or NME7 or AK9 or NME6 or NME1 or NME2. PMID 1459, 18406340, 8132483, 14598172.
- ADP [lysosome] + ATP [cytosol] → ADP [cytosol] + ATP [lysosome]. ATP:ADP phosphatransferase, encoded by NME3 or NME4 or NME7 or AK9 or NME6 or NME1 or NME2. PMID 1459, 18406340, 8132483, 14598172.
- ADP [cytosol] + ATP [peroxisome] ⇌ ADP [peroxisome] + ATP [cytosol]. ATP:ADP phosphatransferase, encoded by NME3 or NME4 or NME7 or AK9 or NME6 or NME1 or NME2. PMID 1459, 18406340, 8132483, 14598172.
- 3 Na+ [extracellular] + Pi [extracellular] → 3 Na+ [cytosol] + Pi [cytosol]. transport of Na+ and Pi (cytosol to extracellular), encoded by SLC17A2 or SLC17A3 or SLC17A1 or SLC34A1 or SLC17A4 or SLC34A2 or SLC20A1 or SLC20A2. PMID 12750889, 12759754, 12806205, 12811560.
- 2 Na+ [extracellular] + Pi [extracellular] → 2 Na+ [cytosol] + Pi [cytosol]. transport of Na+ and Pi (cytosol to extracellular), encoded by SLC20A1 or SLC20A2 or SLC34A3.
- CoA [cytosol] ⇌ CoA [endoplasmic reticulum]. transport of CoA (cytosol to endoplasmic reticulum), no gene assigned. PMID 14598172.
- CoA [cytosol] ⇌ CoA [mitochondria]. transport of CoA (cytosol to mitochondria), encoded by SLC25A16 or SLC25A42. PMID 14598172, 19429682.
- CoA [cytosol] ⇌ CoA [nucleus]. transport of CoA (cytosol to nucleus), no gene assigned. PMID 14598172.
- CO2 [cytosol] ⇌ CO2 [endoplasmic reticulum]. transport of CO2 (cytosol to endoplasmic reticulum), no gene assigned. PMID 3888072, 911815.
- CO2 [cytosol] ⇌ CO2 [extracellular]. transport of CO2 (cytosol to extracellular), no gene assigned. PMID 3888072, 911815.
- CO2 [cytosol] ⇌ CO2 [mitochondria]. transport of CO2 (cytosol to mitochondria), no gene assigned. PMID 3888072, 911815.
- CO2 [cytosol] ⇌ CO2 [peroxisome]. transport of CO2 (cytosol to peroxisome), no gene assigned. PMID 3888072, 911815.
- CMP [cytosol] ⇌ CMP [endoplasmic reticulum]. transport of CMP (cytosol to endoplasmic reticulum), no gene assigned. PMID 7325681.
- formyl-CoA [cytosol] ⇌ formyl-CoA [peroxisome]. transport of formyl-CoA (cytosol to peroxisome), no gene assigned. PMID 11300510, 16171773, 18288723, 3768436, 911815.
- acetaldehyde [cytosol] ⇌ acetaldehyde [extracellular]. transport of acetaldehyde (cytosol to extracellular), no gene assigned.
- urea [cytosol] ⇌ urea [extracellular]. transport of urea (cytosol to extracellular), encoded by AQP9 or SLC14A2 or SLC14A1. PMID 10505683, 10747366, 11546670, 12571750, 12856182, 8514890, 9124577.
- H2O [cytosol] + urea [cytosol] ⇌ H2O [extracellular] + urea [extracellular]. transport of urea (cytosol to extracellular), encoded by SLC14A2 or SLC14A1.
- urea [cytosol] ⇌ urea [mitochondria]. transport of urea (cytosol to mitochondria), encoded by AQP9. PMID 10505683, 10747366, 11546670, 12571750, 12856182, 8514890, 9124577.
- disialyl-T antigen [Golgi apparatus] → disialyl-T antigen [cytosol]. transport of disialyl-T antigen (cytosol to Golgi apparatus), no gene assigned.
- disialyl-T antigen [cytosol] ⇌ disialyl-T antigen [extracellular]. transport of disialyl-T antigen (cytosol to extracellular), no gene assigned.
- N-acetylglucosamine [lysosome] ⇌ N-acetylglucosamine [endoplasmic reticulum]. transport of N-acetylglucosamine (lysosome to endoplasmic reticulum), no gene assigned. PMID 3988731, 6706970, 7050120.
- N-acetylglucosamine [cytosol] ⇌ N-acetylglucosamine [endoplasmic reticulum]. transport of N-acetylglucosamine (cytosol to endoplasmic reticulum), no gene assigned. PMID 3988731, 6706970, 7050120.
- N-acetylglucosamine [lysosome] → N-acetylglucosamine [cytosol]. transport of N-acetylglucosamine (cytosol to lysosome), no gene assigned. PMID 3988731, 6706970, 7050120.
- nicotinamide [cytosol] ⇌ nicotinamide [extracellular]. transport of nicotinamide (cytosol to extracellular), no gene assigned. PMID 17928533.
- thymine [cytosol] → thymine [mitochondria]. transport of thymine (cytosol to mitochondria), no gene assigned. PMID 12838422, 168203, 3728675, 8438778, 12006583, 14747464, 16595656, 17187757, 17279066, 6778226, 7479738, 7419607, 1260500.
- thymine [cytosol] ⇌ thymine [extracellular]. transport of thymine (cytosol to extracellular), encoded by SLC29A2. PMID 12838422, 168203, 3728675, 8438778, 12006583, 14747464, 16595656, 17187757, 17279066, 6778226, 7479738, 7419607, 1260500.
- sarcosine [cytosol] ⇌ sarcosine [extracellular]. transport of sarcosine (cytosol to extracellular), no gene assigned. PMID 11004451, 4684694, 5096515, 7388024.
- guanine [cytosol] ⇌ guanine [extracellular]. transport of guanine (cytosol to extracellular), encoded by SLC29A2. PMID 12838422, 168203, 3728675, 8438778, 12006583, 14747464, 16595656, 17187757, 17279066, 6778226, 7479738, 7419607, 1260500.
- H2S [cytosol] ⇌ H2S [extracellular]. transport of H2S (cytosol to extracellular), no gene assigned.
- pyridoxine [cytosol] ⇌ pyridoxine [extracellular]. transport of pyridoxine (cytosol to extracellular), no gene assigned. PMID 14977409.
- spermidine [cytosol] ⇌ spermidine [extracellular]. transport of spermidine (cytosol to extracellular), encoded by SLC22A1. PMID 1526979.
- glucosamine [extracellular] → glucosamine [cytosol]. transport of glucosamine (cytosol to extracellular), encoded by SLC2A1 or SLC2A4. PMID 12750891.
- dGMP [mitochondria] → dGMP [cytosol]. transport of dGMP (cytosol to mitochondria), no gene assigned.
- ethanol [cytosol] ⇌ ethanol [extracellular]. transport of ethanol (cytosol to extracellular), no gene assigned.
- ribitol [cytosol] ⇌ ribitol [extracellular]. transport of ribitol (cytosol to extracellular), no gene assigned. PMID 15234337.
- bilirubin [extracellular] + Na+ [extracellular] → bilirubin [cytosol] + Na+ [cytosol]. transport of bilirubin (cytosol to extracellular), encoded by CP. PMID 11023036, 1554704, 18021224, 4553030, 8725559.
- NO [cytosol] ⇌ NO [extracellular]. transport of NO (cytosol to extracellular), no gene assigned.
- pyridoxamine [cytosol] ⇌ pyridoxamine [extracellular]. transport of pyridoxamine (cytosol to extracellular), no gene assigned. PMID 14977409.
- methylglyoxal [cytosol] ⇌ methylglyoxal [extracellular]. transport of methylglyoxal (cytosol to extracellular), no gene assigned.
- N-acetyl-D-mannosamine [endoplasmic reticulum] → N-acetyl-D-mannosamine [extracellular]. transport of N-acetyl-D-mannosamine (extracellular to endoplasmic reticulum), no gene assigned.
- dihydrothymine [mitochondria] → dihydrothymine [cytosol]. transport of dihydrothymine (cytosol to mitochondria), no gene assigned. PMID 1260500.
- dihydrothymine [cytosol] + Na+ [cytosol] ⇌ dihydrothymine [extracellular] + Na+ [extracellular]. Transport of 5, 6-Dihydrothymine, Sodium Symport (EC 3.1.1.4), no gene assigned.
- dihydrothymine [cytosol] ⇌ dihydrothymine [extracellular]. Transport of 5, 6-Dihydrothymine, Diffusion (EC 3.1.1.4), no gene assigned.
- D-3-amino-isobutanoate [cytosol] → D-3-amino-isobutanoate [extracellular]. transport of D-3-amino-isobutanoate (cytosol to extracellular), no gene assigned.
- NH4+ [cytosol] ⇌ NH4+ [mitochondria]. transport of NH4+ (cytosol to mitochondria), encoded by RHAG or RHBG or RHCG.
- NH4+ [cytosol] ⇌ NH4+ [extracellular]. transport of NH4+ (cytosol to extracellular), encoded by RHAG.
- guanosine [mitochondria] → guanosine [cytosol]. transport of guanosine (cytosol to mitochondria), encoded by SLC29A1. PMID 12838422, 12006583, 14747464, 16595656, 17187757, 17279066, 7479738.
- guanosine [cytosol] ⇌ guanosine [extracellular]. transport of guanosine (cytosol to extracellular), encoded by SLC29A1 or SLC29A2. PMID 12838422, 12006583, 14747464, 16595656, 17187757, 17279066, 7479738.
- guanosine [extracellular] + Na+ [extracellular] → guanosine [cytosol] + Na+ [cytosol]. transport of guanosine (cytosol to extracellular), encoded by SLC28A2 or SLC28A3. PMID 12856181, 10772724.
- guanosine [cytosol] ⇌ guanosine [lysosome]. transport of guanosine (cytosol to lysosome), encoded by SLC29A3.
- guanosine [extracellular] + H+ [extracellular] ⇌ guanosine [cytosol] + H+ [cytosol]. Guanosine Transport in via Proton Symport Reversible, encoded by SLC28A3.
- guanosine [extracellular] + 2 Na+ [extracellular] → guanosine [cytosol] + 2 Na+ [cytosol]. transport of guanosine (cytosol to extracellular), encoded by SLC28A3. PMID 12856181.
- H+ [inner mitochondria] + Pi [cytosol] → H+ [mitochondria] + Pi [mitochondria]. transport of H+ and Pi (inner mitochondria to mitochondria), encoded by SLC25A3. PMID 14598172, 18406340, 2670944, 8132483.
- Pi [lysosome] → Pi [cytosol]. transport of Pi (cytosol to lysosome), no gene assigned. PMID 8691743.
- arginine [lysosome] → arginine [cytosol]. transport of arginine (cytosol to lysosome), no gene assigned. PMID 17466261, 7718542, 10049700, 10072483, 10391915, 10574970, 11004451, 11311135, 11389679, 11557028, 11564694, 11742812, 11827462, 12117417, 12824232, 14574404, 14770310, 7690540, 9751058, 9759917, 12883891, 16288981, 1904693, 4424190, 6432599, 9868191, 15465786, 16082501.
- asparagine [lysosome] → asparagine [cytosol]. transport of asparagine (cytosol to lysosome), encoded by SLC36A1. PMID 11452978.
- aspartate [lysosome] → aspartate [cytosol]. transport of aspartate (cytosol to lysosome), encoded by SLC36A1.
- cysteine [lysosome] → cysteine [cytosol]. transport of cysteine (cytosol to lysosome), no gene assigned. PMID 911815.
- glutamine [lysosome] → glutamine [cytosol]. transport of glutamine (cytosol to lysosome), encoded by SLC36A1. PMID 11311135, 11742806, 15280038, 16785209, 9829974.
- glycine [lysosome] → glycine [cytosol]. transport of glycine (cytosol to lysosome), encoded by SLC36A1. PMID 16171773, 911815.
- histidine [lysosome] → histidine [cytosol]. transport of histidine (cytosol to lysosome), encoded by SLC36A1. PMID 14770310, 11004451, 15465786, 16082501, 17466261, 7718542, 10049700, 10072483, 10391915, 10574970, 11311135, 11389679, 11557028, 11564694, 11742812, 11827462, 12117417, 12824232, 14574404, 7690540, 9751058, 9759917, 12883891, 16288981, 1904693, 4424190, 6432599, 9868191.
- leucine [lysosome] → leucine [cytosol]. transport of leucine (cytosol to lysosome), encoded by SLC36A1. PMID 911815, 12930836, 16288981.
- lysine [lysosome] → lysine [cytosol]. transport of lysine (cytosol to lysosome), encoded by SLC36A1. PMID 17466261, 7718542, 10049700, 10072483, 10391915, 10574970, 11004451, 11311135, 11389679, 11557028, 11564694, 11742812, 11827462, 12117417, 12824232, 14574404, 14770310, 7690540, 9751058, 9759917, 12883891, 16288981, 1904693, 4424190, 6432599, 9868191, 15465786, 16082501.
- methionine [lysosome] → methionine [cytosol]. transport of methionine (cytosol to lysosome), no gene assigned. PMID 12930836, 16288981, 911815, 10049700, 10574970, 11389679, 11557028, 11564694, 12824232, 14574404.
- phenylalanine [lysosome] → phenylalanine [cytosol]. transport of phenylalanine (cytosol to lysosome), encoded by SLC36A1. PMID 10049700, 10574970, 11389679, 11557028, 11564694, 12824232, 14574404.
- proline [lysosome] → proline [cytosol]. transport of proline (cytosol to lysosome), encoded by SLC36A1. PMID 11004451, 911815.
- serine [lysosome] → serine [cytosol]. transport of serine (cytosol to lysosome), encoded by SLC36A1. PMID 11004451, 911815.
- tryptophan [lysosome] → tryptophan [cytosol]. transport of tryptophan (cytosol to lysosome), encoded by SLC36A1.
- tyrosine [lysosome] → tyrosine [cytosol]. transport of tyrosine (cytosol to lysosome), encoded by OCA2. PMID 12930836, 16288981, 911815, 10049700, 10574970, 11389679, 11557028, 11564694, 12824232, 14574404.
- valine [lysosome] → valine [cytosol]. transport of valine (cytosol to lysosome), encoded by SLC36A1.
- alanine [lysosome] → alanine [cytosol]. transport of alanine (cytosol to lysosome), encoded by SLC36A1. PMID 4684694, 911815.
- isoleucine [lysosome] → isoleucine [cytosol]. transport of isoleucine (cytosol to lysosome), encoded by SLC36A1. PMID 11004451, 11078698, 11311135, 11742806, 16785209, 911815.
- threonine [lysosome] → threonine [cytosol]. transport of threonine (cytosol to lysosome), no gene assigned. PMID 911815.
- glutamate [lysosome] → glutamate [cytosol]. transport of glutamate (cytosol to lysosome), encoded by SLC36A1.
- albumin [cytosol] ⇌ albumin [extracellular]. transport of albumin (cytosol to extracellular), no gene assigned. PMID 15843442, 2396980, 3578517, 9160046.
- albumin [extracellular] → albumin [lysosome]. transport of albumin (extracellular to lysosome), no gene assigned. PMID 15843442, 2396980, 3578517, 9160046.
- antichymotrypsin [cytosol] ⇌ antichymotrypsin [extracellular]. transport of antichymotrypsin (cytosol to extracellular), no gene assigned.
- antichymotrypsin [extracellular] → antichymotrypsin [lysosome]. transport of antichymotrypsin (extracellular to lysosome), no gene assigned.
- antitrypsin [cytosol] ⇌ antitrypsin [extracellular]. transport of antitrypsin (cytosol to extracellular), no gene assigned. PMID 12023832, 15843442, 2396980, 3578517, 7544533, 9160046.
- antitrypsin [extracellular] → antitrypsin [lysosome]. transport of antitrypsin (extracellular to lysosome), no gene assigned. PMID 12023832, 15843442, 2396980, 3578517, 7544533, 9160046.
- apoB100 [cytosol] → apoB100 [endoplasmic reticulum]. transport of apoB100 (cytosol to endoplasmic reticulum), no gene assigned. PMID 12006608.
- apoA1 [cytosol] → apoA1 [endoplasmic reticulum]. transport of apoA1 (cytosol to endoplasmic reticulum), no gene assigned. PMID 12006608.
- apoA1 [cytosol] ⇌ apoA1 [extracellular]. transport of apoA1 (cytosol to extracellular), no gene assigned. PMID 15976321, 16680030.
- apoA1 [extracellular] → apoA1 [lysosome]. transport of apoA1 (extracellular to lysosome), no gene assigned. PMID 12006608.
- apoC1 [cytosol] → apoC1 [endoplasmic reticulum]. transport of apoC1 (cytosol to endoplasmic reticulum), no gene assigned. PMID 12006608.
- apoC2 [cytosol] → apoC2 [endoplasmic reticulum]. transport of apoC2 (cytosol to endoplasmic reticulum), no gene assigned. PMID 12006608.
- apoC3 [cytosol] → apoC3 [endoplasmic reticulum]. transport of apoC3 (cytosol to endoplasmic reticulum), no gene assigned. PMID 12006608.
- apoE [cytosol] → apoE [endoplasmic reticulum]. transport of apoE (cytosol to endoplasmic reticulum), no gene assigned. PMID 12006608.
- fibrinogen [cytosol] ⇌ fibrinogen [extracellular]. transport of fibrinogen (cytosol to extracellular), no gene assigned. PMID 10766195, 11460506, 18676163, 2695254.
- fibrinogen [extracellular] → fibrinogen [lysosome]. transport of fibrinogen (extracellular to lysosome), no gene assigned. PMID 10766195, 11460506, 18676163, 2695254.
- haptoglobin [cytosol] ⇌ haptoglobin [extracellular]. transport of haptoglobin (cytosol to extracellular), no gene assigned.
- haptoglobin [extracellular] → haptoglobin [lysosome]. transport of haptoglobin (extracellular to lysosome), no gene assigned.
- plasminogen [cytosol] ⇌ plasminogen [extracellular]. transport of plasminogen (cytosol to extracellular), no gene assigned.
- plasminogen [extracellular] → plasminogen [lysosome]. transport of plasminogen (extracellular to lysosome), no gene assigned.
- prothrombin [cytosol] ⇌ prothrombin [extracellular]. transport of prothrombin (cytosol to extracellular), no gene assigned.
- prothrombin [extracellular] → prothrombin [lysosome]. transport of prothrombin (extracellular to lysosome), no gene assigned.
- MAM00186c [cytosol] ⇌ MAM00186e [extracellular]. transport of [apotransferin] (cytosol to extracellular), no gene assigned.
- MAM00186e [extracellular] → MAM00186l [lysosome]. transport of [apotransferin] (extracellular to lysosome), no gene assigned.
- mitoApo-[ACP] [cytosol] → mitoApo-[ACP] [mitochondria]. transport of mitoApo-[ACP] (cytosol to mitochondria), no gene assigned.
- mitothioredoxin [cytosol] → mitothioredoxin [mitochondria]. transport of mitothioredoxin (cytosol to mitochondria), no gene assigned.
- STAR [mitochondria] → STAR [cytosol]. transport of STAR (cytosol to mitochondria), no gene assigned.
- STAR [cytosol] → STAR [lysosome]. transport of STAR (cytosol to lysosome), no gene assigned.
- GM2A [cytosol] → GM2A [lysosome]. transport of GM2A (cytosol to lysosome), no gene assigned.
- apocytochrome-C [cytosol] ⇌ apocytochrome-C [mitochondria]. transport of apocytochrome-C (cytosol to mitochondria), no gene assigned.
- apocytochrome-C [cytosol] → apocytochrome-C [lysosome]. transport of apocytochrome-C (cytosol to lysosome), no gene assigned.
- LPL [cytosol] → LPL [lysosome]. transport of LPL (cytosol to lysosome), no gene assigned.
- LPL [cytosol] ⇌ LPL [extracellular]. transport of LPL (cytosol to extracellular), no gene assigned.
- HDL remnant [extracellular] → HDL remnant [lysosome]. transport of HDL remnant (extracellular to lysosome), no gene assigned.
- HDL [endoplasmic reticulum] → HDL [extracellular]. transport of HDL (extracellular to endoplasmic reticulum), no gene assigned.
- LDL remnant [extracellular] → LDL remnant [lysosome]. transport of LDL remnant (extracellular to lysosome), no gene assigned.
- LDL [endoplasmic reticulum] → LDL [extracellular]. transport of LDL (extracellular to endoplasmic reticulum), no gene assigned.
- VLDL [endoplasmic reticulum] → VLDL [extracellular]. transport of VLDL (extracellular to endoplasmic reticulum), no gene assigned.
- VLDL → 10385 TAG-VLDL pool + VLDL remnant in the extracellular. lipoprotein lipase (VLDL) (EC 3.1.1.34, 3.1.1.23), encoded by MGLL or ABHD12 or SDC1 or ABHD6 or LPL or GPIHBP1.
- H2O + TAG-VLDL pool → 1,2-diacylglycerol-VLDL pool + fatty acid-VLDL pool in the extracellular. triacylglycerol acylhydrolase (EC 3.1.1.34), encoded by LPL.
- 1,2-diacylglycerol-VLDL pool + H2O → 1-acylglycerol-VLDL pool + fatty acid-VLDL pool in the extracellular. 1,2-diacyl-sn-glycerol acylhydrolase (EC 3.1.1.34), encoded by LPL.
- 1-acylglycerol-VLDL pool [extracellular] → 1-acylglycerol-VLDL pool [cytosol]. transport of 1-acylglycerol-VLDL pool (cytosol to extracellular), no gene assigned.
- TAG-VLDL pool [extracellular] ⇌ TAG-VLDL pool [cytosol]. Triacylglycerol Transport (EC 3.1.6.2), no gene assigned.